Biosynthesis of secondary metabolites - Cellulosimicrobium cellulans (part 1 of 2)
KEGG pathway cceu01110
Organism: Cellulosimicrobium cellulans (Prokaryotes > Bacteria > Actinomycetota > Cellulosimicrobium)
The steps and any description are KEGG's general ones. This genome's genes are matched to them by orthology.
Class: Pathway map

Valine/isoleucine biosynthesis, pyruvate => valine / 2-oxobutanoate => isoleucine (module M00019, complete in this genome):
Step 1: Pyruvate <=> (S)-2-Acetolactate. (S)-2-Acetolactate + CO2 <=> 2 Pyruvate (R00226, EC 2.2.1.6). Catalysed by acetolactate synthase I/II/III large subunit: CBR64_01260; acetolactate synthase I/III small subunit: CBR64_01255.
Step 2: (S)-2-Acetolactate <=> 3-Hydroxy-3-methyl-2-oxobutanoic acid (R05071, EC 1.1.1.86). Catalysed by ketol-acid reductoisomerase: CBR64_01250.
Step 3: 3-Hydroxy-3-methyl-2-oxobutanoic acid <=> (R)-2,3-Dihydroxy-3-methylbutanoate. (R)-2,3-Dihydroxy-3-methylbutanoate + NADP+ <=> 3-Hydroxy-3-methyl-2-oxobutanoic acid + NADPH + H+ (R04440, EC 1.1.1.86). Catalysed by ketol-acid reductoisomerase: CBR64_01250.
Alternative to steps 2-3: (S)-2-Acetolactate => (R)-2,3-Dihydroxy-3-methylbutanoate. (R)-2,3-Dihydroxy-3-methylbutanoate + NADP+ <=> (S)-2-Acetolactate + NADPH + H+ (R04439, EC 1.1.1.86). Catalysed by ketol-acid reductoisomerase: CBR64_01250.
Step 4: (R)-2,3-Dihydroxy-3-methylbutanoate <=> 3-Methyl-2-oxobutanoic acid. (R)-2,3-Dihydroxy-3-methylbutanoate <=> 3-Methyl-2-oxobutanoic acid + H2O (R04441, EC 4.2.1.9). Catalysed by dihydroxy-acid dehydratase: CBR64_01315, CBR64_01325.
Step 5: 3-Methyl-2-oxobutanoic acid <=> L-Valine. L-Valine + 2-Oxoglutarate <=> 3-Methyl-2-oxobutanoic acid + L-Glutamate (R01214, EC 2.6.1.42). Catalysed by branched-chain amino acid aminotransferase: CBR64_01230, CBR64_17745.
Step 6: New starting compound: 2-Oxobutanoate <=> (S)-2-Aceto-2-hydroxybutanoate. Pyruvate + 2-Oxobutanoate <=> (S)-2-Aceto-2-hydroxybutanoate + CO2 (R08648, EC 2.2.1.6). Catalysed by acetolactate synthase I/II/III large subunit: CBR64_01260; acetolactate synthase I/III small subunit: CBR64_01255.
Step 7: (S)-2-Aceto-2-hydroxybutanoate <=> (R)-3-Hydroxy-3-methyl-2-oxopentanoate (R05069, EC 1.1.1.86). Catalysed by ketol-acid reductoisomerase: CBR64_01250.
Step 8: (R)-3-Hydroxy-3-methyl-2-oxopentanoate <=> (R)-2,3-Dihydroxy-3-methylpentanoate. (R)-2,3-Dihydroxy-3-methylpentanoate + NADP+ <=> (R)-3-Hydroxy-3-methyl-2-oxopentanoate + NADPH + H+ (R05068, EC 1.1.1.86). Catalysed by ketol-acid reductoisomerase: CBR64_01250.
Step 9: (R)-2,3-Dihydroxy-3-methylpentanoate <=> (S)-3-Methyl-2-oxopentanoic acid. (R)-2,3-Dihydroxy-3-methylpentanoate <=> (S)-3-Methyl-2-oxopentanoic acid + H2O (R05070, EC 4.2.1.9). Catalysed by dihydroxy-acid dehydratase: CBR64_01315, CBR64_01325.
Step 10: (S)-3-Methyl-2-oxopentanoic acid <=> L-Isoleucine. L-Isoleucine + 2-Oxoglutarate <=> (S)-3-Methyl-2-oxopentanoic acid + L-Glutamate (R02199, EC 2.6.1.42). Catalysed by branched-chain amino acid aminotransferase: CBR64_01230, CBR64_17745.

Histidine biosynthesis, PRPP => histidine (module M00026, complete in this genome):
Step 1: 5-Phospho-alpha-D-ribose 1-diphosphate <=> 1-(5-Phospho-D-ribosyl)-ATP. 1-(5-Phospho-D-ribosyl)-ATP + Diphosphate <=> ATP + 5-Phospho-alpha-D-ribose 1-diphosphate (R01071, EC 2.4.2.17). Catalysed by ATP phosphoribosyltransferase: CBR64_18345.
Step 2: 1-(5-Phospho-D-ribosyl)-ATP <=> Phosphoribosyl-AMP. 1-(5-Phospho-D-ribosyl)-ATP + H2O <=> Phosphoribosyl-AMP + Diphosphate (R04035, EC 3.6.1.31). Catalysed by phosphoribosyl-ATP pyrophosphohydrolase: CBR64_18340.
Step 3: Phosphoribosyl-AMP <=> 5-(5-Phospho-D-ribosylaminoformimino)-1-(5-phosphoribosyl)-imidazole-4-carboxamide. Phosphoribosyl-AMP + H2O <=> 5-(5-Phospho-D-ribosylaminoformimino)-1-(5-phosphoribosyl)-imidazole-4-carboxamide (R04037, EC 3.5.4.19). Catalysed by phosphoribosyl-AMP cyclohydrolase: CBR64_19340.
Step 4: 5-(5-Phospho-D-ribosylaminoformimino)-1-(5-phosphoribosyl)-imidazole-4-carboxamide <=> N-(5'-Phospho-D-1'-ribulosylformimino)-5-amino-1-(5''-phospho-D-ribosyl)-4-imidazolecarboxamide (R04640, EC 5.3.1.16). Catalysed by phosphoribosyl isomerase A: CBR64_17030.
Step 5: N-(5'-Phospho-D-1'-ribulosylformimino)-5-amino-1-(5''-phospho-D-ribosyl)-4-imidazolecarboxamide <=> D-erythro-1-(Imidazol-4-yl)glycerol 3-phosphate. N-(5'-Phospho-D-1'-ribulosylformimino)-5-amino-1-(5''-phospho-D-ribosyl)-4-imidazolecarboxamide + L-Glutamine <=> D-erythro-1-(Imidazol-4-yl)glycerol 3-phosphate + 1-(5'-Phosphoribosyl)-5-amino-4-imidazolecarboxamide + L-Glutamate (R04558, EC 4.3.2.10). Catalysed by imidazole glycerol-phosphate synthase subunit HisF: CBR64_19355; imidazole glycerol-phosphate synthase subunit HisH: CBR64_17025.
Step 6: D-erythro-1-(Imidazol-4-yl)glycerol 3-phosphate <=> 3-(Imidazol-4-yl)-2-oxopropyl phosphate. D-erythro-1-(Imidazol-4-yl)glycerol 3-phosphate <=> 3-(Imidazol-4-yl)-2-oxopropyl phosphate + H2O (R03457, EC 4.2.1.19). Catalysed by imidazoleglycerol-phosphate dehydratase: CBR64_17015.
Step 7: 3-(Imidazol-4-yl)-2-oxopropyl phosphate <=> L-Histidinol phosphate. L-Histidinol phosphate + 2-Oxoglutarate <=> 3-(Imidazol-4-yl)-2-oxopropyl phosphate + L-Glutamate (R03243, EC 2.6.1.9). Catalysed by histidinol-phosphate aminotransferase: CBR64_09795, CBR64_17010.
Step 8: L-Histidinol phosphate <=> L-Histidinol. L-Histidinol phosphate + H2O <=> L-Histidinol + Orthophosphate (R03013, EC 3.1.3.15). Catalysed by histidinol-phosphatase: CBR64_02125.
Step 9: L-Histidinol <=> L-Histidinal. L-Histidinol + NAD+ <=> L-Histidinal + NADH + H+ (R03012, EC 1.1.1.23). Catalysed by histidinol dehydrogenase: CBR64_16980.
Step 10: L-Histidinal <=> L-Histidine. L-Histidinal + H2O + NAD+ <=> L-Histidine + NADH + H+ (R01163, EC 1.1.1.23). Catalysed by histidinol dehydrogenase: CBR64_16980.

C5 isoprenoid biosynthesis, non-mevalonate pathway (module M00096, complete in this genome):
Step 1: D-Glyceraldehyde 3-phosphate + Pyruvate <=> 1-Deoxy-D-xylulose 5-phosphate. Pyruvate + D-Glyceraldehyde 3-phosphate <=> 1-Deoxy-D-xylulose 5-phosphate + CO2 (R05636, EC 2.2.1.7). Catalysed by 1-deoxy-D-xylulose-5-phosphate synthase: CBR64_17545.
Step 2: 1-Deoxy-D-xylulose 5-phosphate <=> 2-C-Methyl-D-erythritol 4-phosphate. 2-C-Methyl-D-erythritol 4-phosphate + NADP+ <=> 1-Deoxy-D-xylulose 5-phosphate + NADPH + H+ (R05688, EC 1.1.1.267). Catalysed by 1-deoxy-D-xylulose-5-phosphate reductoisomerase: CBR64_16415.
Step 3: 2-C-Methyl-D-erythritol 4-phosphate <=> 4-(Cytidine 5'-diphospho)-2-C-methyl-D-erythritol. 2-C-Methyl-D-erythritol 4-phosphate + CTP <=> 4-(Cytidine 5'-diphospho)-2-C-methyl-D-erythritol + Diphosphate (R05633, EC 2.7.7.60). Catalysed by 2-C-methyl-D-erythritol 4-phosphate cytidylyltransferase: CBR64_03960.
Step 4: 4-(Cytidine 5'-diphospho)-2-C-methyl-D-erythritol <=> 2-Phospho-4-(cytidine 5'-diphospho)-2-C-methyl-D-erythritol. 4-(Cytidine 5'-diphospho)-2-C-methyl-D-erythritol + ATP <=> 2-Phospho-4-(cytidine 5'-diphospho)-2-C-methyl-D-erythritol + ADP (R05634, EC 2.7.1.148). Catalysed by 4-diphosphocytidyl-2-C-methyl-D-erythritol kinase: CBR64_03370.
Step 5: 2-Phospho-4-(cytidine 5'-diphospho)-2-C-methyl-D-erythritol <=> 2-C-Methyl-D-erythritol 2,4-cyclodiphosphate. 2-Phospho-4-(cytidine 5'-diphospho)-2-C-methyl-D-erythritol <=> 2-C-Methyl-D-erythritol 2,4-cyclodiphosphate + CMP (R05637, EC 4.6.1.12). Catalysed by 2-C-methyl-D-erythritol 2,4-cyclodiphosphate synthase: CBR64_03955.
Step 6: 2-C-Methyl-D-erythritol 2,4-cyclodiphosphate <=> 1-Hydroxy-2-methyl-2-butenyl 4-diphosphate. 2-C-Methyl-D-erythritol 2,4-cyclodiphosphate + 2 Reduced ferredoxin <=> 1-Hydroxy-2-methyl-2-butenyl 4-diphosphate + H2O + 2 Oxidized ferredoxin (R08689, EC 1.17.7.1). Catalysed by (E)-4-hydroxy-3-methylbut-2-enyl-diphosphate synthase: CBR64_16425. Alternatively: 1-Hydroxy-2-methyl-2-butenyl 4-diphosphate + H2O + Oxidized flavodoxin <=> 2-C-Methyl-D-erythritol 2,4-cyclodiphosphate + Reduced flavodoxin (R10859, EC 1.17.7.3). Catalysed by (E)-4-hydroxy-3-methylbut-2-enyl-diphosphate synthase: CBR64_16425.
Step 7: 1-Hydroxy-2-methyl-2-butenyl 4-diphosphate <=> Isopentenyl diphosphate. 1-Hydroxy-2-methyl-2-butenyl 4-diphosphate + 2 Reduced ferredoxin + 2 H+ <=> Isopentenyl diphosphate + 2 Oxidized ferredoxin + H2O (R05884, EC 1.17.7.4). Catalysed by 4-hydroxy-3-methylbut-2-en-1-yl diphosphate reductase: CBR64_14920.
Step 8: Isopentenyl diphosphate <=> Dimethylallyl diphosphate (R01123, EC 5.3.3.2). Catalysed by isopentenyl-diphosphate Delta-isomerase: CBR64_07905.

Siroheme biosynthesis, glutamyl-tRNA => siroheme (module M00846, complete in this genome):
Step 1: L-Glutamyl-tRNA(Glu) <=> (S)-4-Amino-5-oxopentanoate. L-Glutamyl-tRNA(Glu) + NADPH + H+ <=> (S)-4-Amino-5-oxopentanoate + tRNA(Glu) + NADP+ (R04109, EC 1.2.1.70). Catalysed by glutamyl-tRNA reductase: CBR64_09710.
Step 2: (S)-4-Amino-5-oxopentanoate <=> 5-Aminolevulinate. 5-Aminolevulinate <=> (S)-4-Amino-5-oxopentanoate (R02272, EC 5.4.3.8). Catalysed by glutamate-1-semialdehyde 2,1-aminomutase: CBR64_09680.
Step 3: 5-Aminolevulinate <=> Porphobilinogen. 2 5-Aminolevulinate <=> Porphobilinogen + 2 H2O (R00036, EC 4.2.1.24). Catalysed by porphobilinogen synthase: CBR64_09685.
Step 4: Porphobilinogen <=> Hydroxymethylbilane. 4 Porphobilinogen + H2O <=> Hydroxymethylbilane + 4 Ammonia (R00084, EC 2.5.1.61). Catalysed by hydroxymethylbilane synthase: CBR64_09695.
Step 5: Hydroxymethylbilane <=> Uroporphyrinogen III. Hydroxymethylbilane <=> Uroporphyrinogen III + H2O (R03165, EC 4.2.1.75). Catalysed by uroporphyrinogen-III synthase: CBR64_09690, CBR64_09850.
Step 6: Uroporphyrinogen III <=> Precorrin 2. 2 S-Adenosyl-L-methionine + Uroporphyrinogen III <=> 2 S-Adenosyl-L-homocysteine + Precorrin 2 (R03194, EC 2.1.1.107). Catalysed by uroporphyrin-III C-methyltransferase / precorrin-2 dehydrogenase / sirohydrochlorin ferrochelatase: CBR64_09845, CBR64_13965.
Step 7: Precorrin 2 <=> Sirohydrochlorin. Precorrin 2 + NAD+ <=> Sirohydrochlorin + NADH + H+ (R03947, EC 1.3.1.76). Catalysed by uroporphyrin-III C-methyltransferase / precorrin-2 dehydrogenase / sirohydrochlorin ferrochelatase: CBR64_09845, CBR64_13965.
Step 8: Sirohydrochlorin <=> Siroheme. Siroheme + 2 H+ <=> Fe2+ + Sirohydrochlorin (R02864, EC 4.99.1.4). Catalysed by uroporphyrin-III C-methyltransferase / precorrin-2 dehydrogenase / sirohydrochlorin ferrochelatase: CBR64_09845, CBR64_13965.

Glyoxylate cycle (module M00012, complete in this genome):
Step 1: Acetyl-CoA + Oxaloacetate <=> Citrate. Citrate + CoA <=> Acetyl-CoA + H2O + Oxaloacetate (R00351, EC 2.3.3.1). Catalysed by citrate synthase: CBR64_15025.
Step 2: Citrate <=> cis-Aconitate. Citrate <=> cis-Aconitate + H2O (R01325, EC 4.2.1.3). Catalysed by aconitate hydratase: CBR64_17520.
Step 3: cis-Aconitate <=> Isocitrate. Isocitrate <=> cis-Aconitate + H2O (R01900, EC 4.2.1.3). Catalysed by aconitate hydratase: CBR64_17520.
Step 4: Isocitrate <=> Glyoxylate. Isocitrate <=> Succinate + Glyoxylate (R00479, EC 4.1.3.1). Catalysed by isocitrate/methylisocitrate lyase: CBR64_14735.
Step 5: Acetyl-CoA + Glyoxylate <=> (S)-Malate. (S)-Malate + CoA <=> Acetyl-CoA + H2O + Glyoxylate (R00472, EC 2.3.3.9). Catalysed by malate synthase: CBR64_01385, CBR64_14730.
Step 6: (S)-Malate <=> Oxaloacetate. (S)-Malate + NAD+ <=> Oxaloacetate + NADH + H+ (R00342, EC 1.1.1.37). Catalysed by malate dehydrogenase: CBR64_08070, CBR64_14175.

Threonine biosynthesis, aspartate => homoserine => threonine (module M00018, complete in this genome):
Step 1: L-Aspartate <=> 4-Phospho-L-aspartate. ATP + L-Aspartate <=> ADP + 4-Phospho-L-aspartate (R00480, EC 2.7.2.4). Catalysed by aspartate kinase: CBR64_04705.
Step 2: 4-Phospho-L-aspartate <=> L-Aspartate 4-semialdehyde. L-Aspartate 4-semialdehyde + Orthophosphate + NADP+ <=> 4-Phospho-L-aspartate + NADPH + H+ (R02291, EC 1.2.1.11). Catalysed by aspartate-semialdehyde dehydrogenase: CBR64_04700.
Step 3: L-Aspartate 4-semialdehyde <=> L-Homoserine. L-Homoserine + NAD+ <=> L-Aspartate 4-semialdehyde + NADH + H+ (R01773, EC 1.1.1.3). Catalysed by homoserine dehydrogenase: CBR64_02005. Alternatively: L-Homoserine + NADP+ <=> L-Aspartate 4-semialdehyde + NADPH + H+ (R01775, EC 1.1.1.3). Catalysed by homoserine dehydrogenase: CBR64_02005.
Step 4: L-Homoserine <=> O-Phospho-L-homoserine. ATP + L-Homoserine <=> ADP + O-Phospho-L-homoserine (R01771, EC 2.7.1.39). Catalysed by homoserine kinase: CBR64_01995.
Step 5: O-Phospho-L-homoserine <=> L-Threonine. O-Phospho-L-homoserine + H2O <=> L-Threonine + Orthophosphate (R01466, EC 4.2.3.1). Catalysed by threonine synthase: CBR64_02000.

Ornithine-ammonia cycle (module M00978, complete in this genome):
Step 1: Ammonia <=> L-Glutamine. ATP + L-Glutamate + Ammonia <=> ADP + Orthophosphate + L-Glutamine (R00253, EC 6.3.1.2). Catalysed by glutamine synthetase: CBR64_20430, CBR64_20580.
Step 2: L-Glutamine <=> Carbamoyl phosphate. 2 ATP + L-Glutamine + HCO3- + H2O <=> 2 ADP + Orthophosphate + L-Glutamate + Carbamoyl phosphate (R00575, EC 6.3.5.5). Catalysed by carbamoyl-phosphate synthase large subunit: carB (CBR64_18240); carbamoyl-phosphate synthase small subunit: CBR64_18235.
Step 3: Carbamoyl phosphate <=> L-Citrulline. Carbamoyl phosphate + L-Ornithine <=> Orthophosphate + L-Citrulline (R01398, EC 2.1.3.3). Catalysed by ornithine carbamoyltransferase: CBR64_17165.
Step 4: L-Citrulline <=> N-(L-Arginino)succinate. ATP + L-Citrulline + L-Aspartate <=> AMP + Diphosphate + N-(L-Arginino)succinate (R01954, EC 6.3.4.5). Catalysed by argininosuccinate synthase: CBR64_17175, CBR64_18600.
Step 5: N-(L-Arginino)succinate <=> L-Arginine. N-(L-Arginino)succinate <=> Fumarate + L-Arginine (R01086, EC 4.3.2.1). Catalysed by argininosuccinate lyase: CBR64_17180.
Step 6: L-Arginine <=> CO2 + Ammonia. L-Arginine + 2 H2O <=> L-Ornithine + CO2 + 2 Ammonia (R13308, EC 3.5.3.27). Catalysed by arginine dihydrolase: CBR64_03605.

Pantothenate biosynthesis, valine/L-aspartate => pantothenate (module M00119, complete in this genome):
Step 1: L-Valine <=> 3-Methyl-2-oxobutanoic acid. Reaction R01214 (CBR64_01230, CBR64_17745), as in step 5 of module M00019.
Step 2: 3-Methyl-2-oxobutanoic acid <=> 2-Dehydropantoate. 5,10-Methylenetetrahydrofolate + 3-Methyl-2-oxobutanoic acid + H2O <=> Tetrahydrofolate + 2-Dehydropantoate (R01226, EC 2.1.2.11). Catalysed by 3-methyl-2-oxobutanoate hydroxymethyltransferase: CBR64_20590.
Step 3: 2-Dehydropantoate <=> (R)-Pantoate. (R)-Pantoate + NADP+ <=> 2-Dehydropantoate + NADPH + H+ (R02472, EC 1.1.1.169). Catalysed by 2-dehydropantoate 2-reductase: CBR64_09445.
Step 4: New starting compound: L-Aspartate <=> beta-Alanine. L-Aspartate <=> beta-Alanine + CO2 (R00489, EC 4.1.1.11, 4.1.1.15). Catalysed by aspartate 1-decarboxylase: CBR64_04060; glutamate decarboxylase: CBR64_08420.
Step 5: (R)-Pantoate + beta-Alanine <=> Pantothenate. ATP + (R)-Pantoate + beta-Alanine <=> AMP + Diphosphate + Pantothenate (R02473, EC 6.3.2.1). Catalysed by pantoate--beta-alanine ligase: CBR64_04065.

Leucine biosynthesis, 2-oxoisovalerate => 2-oxoisocaproate (module M00432, complete in this genome):
Step 1: 3-Methyl-2-oxobutanoic acid + Acetyl-CoA <=> alpha-Isopropylmalate. alpha-Isopropylmalate + CoA <=> Acetyl-CoA + 3-Methyl-2-oxobutanoic acid + H2O (R01213, EC 2.3.3.13). Catalysed by 2-isopropylmalate synthase: CBR64_00290, CBR64_01220, CBR64_17140.
Step 2: alpha-Isopropylmalate <=> (2R,3S)-3-Isopropylmalate. alpha-Isopropylmalate <=> 2-Isopropylmaleate + H2O (R03968, EC 4.2.1.33). Catalysed by 3-isopropylmalate/(R)-2-methylmalate dehydratase large subunit: CBR64_01035; 3-isopropylmalate/(R)-2-methylmalate dehydratase small subunit: CBR64_01030. Then: (2R,3S)-3-Isopropylmalate <=> 2-Isopropylmaleate + H2O (R04001, EC 4.2.1.33). Catalysed by 3-isopropylmalate/(R)-2-methylmalate dehydratase large subunit: CBR64_01035; 3-isopropylmalate/(R)-2-methylmalate dehydratase small subunit: CBR64_01030.
Step 3: (2R,3S)-3-Isopropylmalate => 4-Methyl-2-oxopentanoate. (2R,3S)-3-Isopropylmalate + NAD+ <=> (2S)-2-Isopropyl-3-oxosuccinate + NADH + H+ (R04426, EC 1.1.1.85). Catalysed by 3-isopropylmalate dehydrogenase: CBR64_01235. Then: 4-Methyl-2-oxopentanoate + CO2 <=> (2S)-2-Isopropyl-3-oxosuccinate (R01652). Non-enzymatic.

dTDP-L-Rha biosynthesis, Glc-1P => dTDP-L-Rha (module M00793, complete in this genome):
Step 1: D-Glucose 1-phosphate <=> dTDP-glucose. dTTP + D-Glucose 1-phosphate <=> Diphosphate + dTDP-glucose (R02328, EC 2.7.7.24). Catalysed by glucose-1-phosphate thymidylyltransferase: CBR64_02340.
Step 2: dTDP-glucose <=> dTDP-4-oxo-6-deoxy-D-glucose. dTDP-glucose <=> dTDP-4-oxo-6-deoxy-D-glucose + H2O (R06513, EC 4.2.1.46). Catalysed by dTDP-glucose 4,6-dehydratase: CBR64_02360.
Step 3: dTDP-4-oxo-6-deoxy-D-glucose <=> dTDP-4-dehydro-beta-L-rhamnose (R06514, EC 5.1.3.13). Catalysed by dTDP-4-dehydrorhamnose 3,5-epimerase: CBR64_02355.
Step 4: dTDP-4-dehydro-beta-L-rhamnose <=> dTDP-L-rhamnose. dTDP-L-rhamnose + NADP+ <=> dTDP-4-dehydro-beta-L-rhamnose + NADPH + H+ (R02777, EC 1.1.1.133). Catalysed by dTDP-4-dehydrorhamnose reductase: CBR64_02345.

C10-C20 isoprenoid biosynthesis, bacteria (module M00364, complete in this genome):
Step 1: Dimethylallyl diphosphate + Isopentenyl diphosphate <=> Geranyl diphosphate. Dimethylallyl diphosphate + Isopentenyl diphosphate <=> Diphosphate + Geranyl diphosphate (R01658, EC 2.5.1.1). Catalysed by geranylgeranyl diphosphate synthase, type I: CBR64_20120.
Step 2: Geranyl diphosphate + Isopentenyl diphosphate <=> trans,trans-Farnesyl diphosphate. Geranyl diphosphate + Isopentenyl diphosphate <=> Diphosphate + trans,trans-Farnesyl diphosphate (R02003, EC 2.5.1.10). Catalysed by geranylgeranyl diphosphate synthase, type I: CBR64_20120.
Step 3: trans,trans-Farnesyl diphosphate + Isopentenyl diphosphate <=> Geranylgeranyl diphosphate. trans,trans-Farnesyl diphosphate + Isopentenyl diphosphate <=> Diphosphate + Geranylgeranyl diphosphate (R02061, EC 2.5.1.29). Catalysed by geranylgeranyl diphosphate synthase, type I: CBR64_20120.

Cysteine biosynthesis, serine => cysteine (module M00021, complete in this genome):
Step 1: L-Serine <=> O-Acetyl-L-serine. L-Serine + Acetyl-CoA <=> O-Acetyl-L-serine + CoA (R00586, EC 2.3.1.30). Catalysed by serine O-acetyltransferase: CBR64_16040.
Step 2: O-Acetyl-L-serine + Hydrogen sulfide <=> L-Cysteine. O-Acetyl-L-serine + Hydrogen sulfide <=> L-Cysteine + Acetate (R00897, EC 2.5.1.47). Catalysed by cysteine synthase: CBR64_16045.

Heme biosynthesis, plants and bacteria, glutamate => heme (module M00121, partly present):
Step 1: L-Glutamate <=> L-Glutamyl-tRNA(Glu). tRNA(Glu) + L-Glutamate + ATP <=> L-Glutamyl-tRNA(Glu) + Diphosphate + AMP (R05578, EC 6.1.1.17). Catalysed by glutamyl-tRNA synthetase: CBR64_01085.
Step 2: L-Glutamyl-tRNA(Glu) <=> (S)-4-Amino-5-oxopentanoate. Reaction R04109 (CBR64_09710), as in step 1 of module M00846.
Step 3: (S)-4-Amino-5-oxopentanoate <=> 5-Aminolevulinate. Reaction R02272 (CBR64_09680), as in step 2 of module M00846.
Step 4: 5-Aminolevulinate <=> Porphobilinogen. Reaction R00036 (CBR64_09685), as in step 3 of module M00846.
Step 5: Porphobilinogen <=> Hydroxymethylbilane. Reaction R00084 (CBR64_09695), as in step 4 of module M00846.
Step 6: Hydroxymethylbilane <=> Uroporphyrinogen III. Reaction R03165 (CBR64_09690, CBR64_09850), as in step 5 of module M00846.
Step 7: Uroporphyrinogen III <=> Coproporphyrinogen III. Uroporphyrinogen III <=> Coproporphyrinogen III + 4 CO2 (R03197, EC 4.1.1.37). Catalysed by uroporphyrinogen decarboxylase: CBR64_09705.
Step 8: Coproporphyrinogen III <=> Protoporphyrinogen IX. Reaction R03220 or R06895. No gene is listed for this step.
Step 9: Protoporphyrinogen IX <=> Protoporphyrin. Protoporphyrinogen IX + 3 Oxygen <=> Protoporphyrin + 3 Hydrogen peroxide (R03222, EC 1.3.3.4). Catalysed by protoporphyrinogen/coproporphyrinogen III oxidase: CBR64_09700.
Step 10: Protoporphyrin <=> Heme. Protoporphyrin + Fe2+ <=> Heme + 2 H+ (R00310, EC 4.98.1.1). Catalysed by protoporphyrin/coproporphyrin ferrochelatase: CBR64_02680.

Riboflavin biosynthesis, plants and bacteria, GTP => riboflavin/FMN/FAD (module M00125, partly present):
Step 1: GTP <=> 2,5-Diamino-6-(5-phospho-D-ribosylamino)pyrimidin-4(3H)-one. GTP + 4 H2O <=> Formate + 2,5-Diamino-6-(5-phospho-D-ribosylamino)pyrimidin-4(3H)-one + 2 Orthophosphate (R00425, EC 3.5.4.25). Catalysed by 3,4-dihydroxy 2-butanone 4-phosphate synthase / GTP cyclohydrolase II: CBR64_18330.
Step 2: 2,5-Diamino-6-(5-phospho-D-ribosylamino)pyrimidin-4(3H)-one <=> 5-Amino-6-(5'-phosphoribosylamino)uracil. 2,5-Diamino-6-(5-phospho-D-ribosylamino)pyrimidin-4(3H)-one + H2O <=> 5-Amino-6-(5'-phosphoribosylamino)uracil + Ammonia (R03459, EC 3.5.4.26). Catalysed by diaminohydroxyphosphoribosylaminopyrimidine deaminase / 5-amino-6-(5-phosphoribosylamino)uracil reductase: CBR64_18320.
Step 3: 5-Amino-6-(5'-phosphoribosylamino)uracil <=> 5-Amino-6-(5'-phospho-D-ribitylamino)uracil. 5-Amino-6-(5'-phospho-D-ribitylamino)uracil + NADP+ <=> 5-Amino-6-(5'-phosphoribosylamino)uracil + NADPH + H+ (R03458, EC 1.1.1.193). Catalysed by diaminohydroxyphosphoribosylaminopyrimidine deaminase / 5-amino-6-(5-phosphoribosylamino)uracil reductase: CBR64_18320.
Step 4: 5-Amino-6-(5'-phospho-D-ribitylamino)uracil <=> 5-Amino-6-(1-D-ribitylamino)uracil. Reaction R07280. No gene is listed for this step.
Step 5: New starting compound: D-Ribulose 5-phosphate <=> L-3,4-Dihydroxybutan-2-one 4-phosphate. D-Ribulose 5-phosphate <=> L-3,4-Dihydroxybutan-2-one 4-phosphate + Formate (R07281, EC 4.1.99.12). Catalysed by 3,4-dihydroxy 2-butanone 4-phosphate synthase / GTP cyclohydrolase II: CBR64_18330.
Step 6: 5-Amino-6-(1-D-ribitylamino)uracil + L-3,4-Dihydroxybutan-2-one 4-phosphate <=> 6,7-Dimethyl-8-(D-ribityl)lumazine. 5-Amino-6-(1-D-ribitylamino)uracil + L-3,4-Dihydroxybutan-2-one 4-phosphate <=> 6,7-Dimethyl-8-(D-ribityl)lumazine + 2 H2O + Orthophosphate (R04457, EC 2.5.1.78). Catalysed by 6,7-dimethyl-8-ribityllumazine synthase: CBR64_18335.
Step 7: 6,7-Dimethyl-8-(D-ribityl)lumazine <=> Riboflavin. 2 6,7-Dimethyl-8-(D-ribityl)lumazine <=> Riboflavin + 5-Amino-6-(1-D-ribitylamino)uracil (R00066, EC 2.5.1.9). Catalysed by riboflavin synthase: CBR64_18325.
Step 8: Riboflavin <=> FMN. ATP + Riboflavin <=> ADP + FMN (R00549, EC 2.7.1.26). Catalysed by riboflavin kinase / FMN adenylyltransferase: CBR64_16490.
Step 9: FMN <=> FAD. ATP + FMN <=> Diphosphate + FAD (R00161, EC 2.7.7.2). Catalysed by riboflavin kinase / FMN adenylyltransferase: CBR64_16490.

Lysine biosynthesis, DAP aminotransferase pathway, aspartate => lysine (module M00527, partly present):
Step 1: L-Aspartate <=> 4-Phospho-L-aspartate. Reaction R00480 (CBR64_04705), as in step 1 of module M00018.
Step 2: 4-Phospho-L-aspartate <=> L-Aspartate 4-semialdehyde. Reaction R02291 (CBR64_04700), as in step 2 of module M00018.
Step 3: L-Aspartate 4-semialdehyde <=> (2S,4S)-4-Hydroxy-2,3,4,5-tetrahydrodipicolinate. L-Aspartate 4-semialdehyde + Pyruvate <=> (2S,4S)-4-Hydroxy-2,3,4,5-tetrahydrodipicolinate + H2O (R10147, EC 4.3.3.7). Catalysed by 4-hydroxy-tetrahydrodipicolinate synthase: CBR64_01555, CBR64_07205, CBR64_08480, CBR64_16585.
Step 4: (2S,4S)-4-Hydroxy-2,3,4,5-tetrahydrodipicolinate <=> 2,3,4,5-Tetrahydrodipicolinate. 2,3,4,5-Tetrahydrodipicolinate + NAD+ + H2O <=> (2S,4S)-4-Hydroxy-2,3,4,5-tetrahydrodipicolinate + NADH + H+ (R04198, EC 1.17.1.8). Catalysed by 4-hydroxy-tetrahydrodipicolinate reductase: CBR64_16545. Alternatively: 2,3,4,5-Tetrahydrodipicolinate + NADP+ + H2O <=> (2S,4S)-4-Hydroxy-2,3,4,5-tetrahydrodipicolinate + NADPH + H+ (R04199, EC 1.17.1.8). Catalysed by 4-hydroxy-tetrahydrodipicolinate reductase: CBR64_16545.
Step 5: 2,3,4,5-Tetrahydrodipicolinate <=> LL-2,6-Diaminoheptanedioate. Reaction R07613. No gene is listed for this step.
Step 6: LL-2,6-Diaminoheptanedioate <=> meso-2,6-Diaminoheptanedioate (R02735, EC 5.1.1.7). Catalysed by diaminopimelate epimerase: CBR64_16730.
Step 7: meso-2,6-Diaminoheptanedioate <=> L-Lysine. meso-2,6-Diaminoheptanedioate <=> L-Lysine + CO2 (R00451, EC 4.1.1.20). Catalysed by diaminopimelate decarboxylase: CBR64_02010, CBR64_08255.

Shikimate pathway, phosphoenolpyruvate + erythrose-4P => chorismate (module M00022, partly present):
Step 1: Phosphoenolpyruvate + D-Erythrose 4-phosphate <=> 2-Dehydro-3-deoxy-D-arabino-heptonate 7-phosphate. Phosphoenolpyruvate + D-Erythrose 4-phosphate + H2O <=> 2-Dehydro-3-deoxy-D-arabino-heptonate 7-phosphate + Orthophosphate (R01826, EC 2.5.1.54). Catalysed by 3-deoxy-7-phosphoheptulonate synthase: CBR64_04615, CBR64_20135.
Step 2: 2-Dehydro-3-deoxy-D-arabino-heptonate 7-phosphate <=> 3-Dehydroquinate. 2-Dehydro-3-deoxy-D-arabino-heptonate 7-phosphate <=> 3-Dehydroquinate + Orthophosphate (R03083, EC 4.2.3.4). Catalysed by 3-dehydroquinate synthase: CBR64_18180.
Step 3: 3-Dehydroquinate <=> 3-Dehydroshikimate. 3-Dehydroquinate <=> 3-Dehydroshikimate + H2O (R03084, EC 4.2.1.10). Catalysed by 3-dehydroquinate dehydratase II: CBR64_18195.
Step 4: 3-Dehydroshikimate <=> Shikimate. Reaction R02413. No gene is listed for this step.
Step 5: Shikimate <=> Shikimate 3-phosphate. ATP + Shikimate <=> ADP + Shikimate 3-phosphate (R02412, EC 2.7.1.71). Catalysed by shikimate kinase: CBR64_18175.
Step 6: Shikimate 3-phosphate <=> 5-O-(1-Carboxyvinyl)-3-phosphoshikimate. Phosphoenolpyruvate + Shikimate 3-phosphate <=> Orthophosphate + 5-O-(1-Carboxyvinyl)-3-phosphoshikimate (R03460, EC 2.5.1.19). Catalysed by 3-phosphoshikimate 1-carboxyvinyltransferase: CBR64_02115, CBR64_18475.
Step 7: 5-O-(1-Carboxyvinyl)-3-phosphoshikimate <=> Chorismate. 5-O-(1-Carboxyvinyl)-3-phosphoshikimate <=> Chorismate + Orthophosphate (R01714, EC 4.2.3.5). Catalysed by chorismate synthase: CBR64_18170.

Tryptophan biosynthesis, chorismate => tryptophan (module M00023, partly present):
Step 1: Chorismate <=> Anthranilate. Chorismate + Ammonia <=> Anthranilate + Pyruvate + H2O (R00985, EC 4.1.3.27). Catalysed by anthranilate synthase component I: CBR64_19335. Alternatively: Chorismate + L-Glutamine <=> Anthranilate + Pyruvate + L-Glutamate (R00986, EC 4.1.3.27). Catalysed by anthranilate synthase component I: CBR64_19335.
Step 2: Anthranilate <=> N-(5-Phospho-D-ribosyl)anthranilate. N-(5-Phospho-D-ribosyl)anthranilate + Diphosphate <=> Anthranilate + 5-Phospho-alpha-D-ribose 1-diphosphate (R01073, EC 2.4.2.18). Catalysed by anthranilate phosphoribosyltransferase: CBR64_20180.
Step 3: N-(5-Phospho-D-ribosyl)anthranilate <=> 1-(2-Carboxyphenylamino)-1-deoxy-D-ribulose 5-phosphate (R03509, EC 5.3.1.24). Catalysed by phosphoribosyl isomerase A: CBR64_17030.
Step 4: 1-(2-Carboxyphenylamino)-1-deoxy-D-ribulose 5-phosphate <=> Indoleglycerol phosphate. 1-(2-Carboxyphenylamino)-1-deoxy-D-ribulose 5-phosphate <=> Indoleglycerol phosphate + CO2 + H2O (R03508, EC 4.1.1.48). Catalysed by indole-3-glycerol phosphate synthase: CBR64_19310.
Step 5: Indoleglycerol phosphate <=> L-Tryptophan. L-Serine + Indoleglycerol phosphate <=> L-Tryptophan + D-Glyceraldehyde 3-phosphate + H2O (R02722, EC 4.2.1.20). Catalysed by tryptophan synthase alpha chain: CBR64_19300; tryptophan synthase beta chain: CBR64_19305; tryptophan synthase beta chain: CBR64_15675.

Menaquinone biosynthesis, chorismate (+ polyprenyl-PP) => menaquinol (module M00116, partly present):
Step 1: Chorismate <=> Isochorismate (R01717, EC 5.4.4.2). Catalysed by menaquinone-specific isochorismate synthase: CBR64_13055.
Step 2: Isochorismate <=> 2-Succinyl-5-enolpyruvyl-6-hydroxy-3-cyclohexene-1-carboxylate. Reaction R08165. No gene is listed for this step.
Step 3: 2-Succinyl-5-enolpyruvyl-6-hydroxy-3-cyclohexene-1-carboxylate <=> (1R,6R)-6-Hydroxy-2-succinylcyclohexa-2,4-diene-1-carboxylate. Reaction R08166. No gene is listed for this step.
Step 4: (1R,6R)-6-Hydroxy-2-succinylcyclohexa-2,4-diene-1-carboxylate <=> 2-Succinylbenzoate. 2-Succinylbenzoate + H2O <=> (1R,6R)-6-Hydroxy-2-succinylcyclohexa-2,4-diene-1-carboxylate (R04031, EC 4.2.1.113). Catalysed by o-succinylbenzoate synthase: CBR64_13035.
Step 5: 2-Succinylbenzoate <=> 2-Succinylbenzoyl-CoA. ATP + 2-Succinylbenzoate + CoA <=> AMP + Diphosphate + 2-Succinylbenzoyl-CoA (R04030, EC 6.2.1.26). Catalysed by o-succinylbenzoate---CoA ligase: CBR64_12990.
Step 6: 2-Succinylbenzoyl-CoA <=> 1,4-Dihydroxy-2-naphthoyl-CoA. 2-Succinylbenzoyl-CoA <=> 1,4-Dihydroxy-2-naphthoyl-CoA + H2O (R07263, EC 4.1.3.36). Catalysed by naphthoate synthase: CBR64_13005.
Step 7: 1,4-Dihydroxy-2-naphthoyl-CoA <=> 1,4-Dihydroxy-2-naphthoate. Reaction R07262. No gene is listed for this step.
Step 8: 1,4-Dihydroxy-2-naphthoate + all-trans-Polyprenyl diphosphate <=> Demethylmenaquinol. all-trans-Polyprenyl diphosphate + 1,4-Dihydroxy-2-naphthoate <=> Demethylmenaquinol + Diphosphate + CO2 (R10757, EC 2.5.1.74). Catalysed by 1,4-dihydroxy-2-naphthoate polyprenyltransferase: CBR64_12985.
Step 9: Demethylmenaquinol <=> Menaquinol. Demethylmenaquinol + S-Adenosyl-L-methionine <=> Menaquinol + S-Adenosyl-L-homocysteine (R09736, EC 2.1.1.163). Catalysed by demethylmenaquinone methyltransferase / 2-methoxy-6-polyprenyl-1,4-benzoquinol methylase: CBR64_13060.

Trehalose biosynthesis, D-glucose-1P => trehalose (module M00565, partly present):
Step 1: D-Glucose 1-phosphate <=> ADP-glucose. ATP + D-Glucose 1-phosphate <=> Diphosphate + ADP-glucose (R00948, EC 2.7.7.27). Catalysed by glucose-1-phosphate adenylyltransferase: CBR64_19960.
Step 2: ADP-glucose <=> Amylose. Reaction R02421. No gene is listed for this step.
Step 3: Amylose <=> Starch (R02110, EC 2.4.1.18). Catalysed by 1,4-alpha-glucan branching enzyme: CBR64_01760.
Step 4: Starch <=> Maltodextrin. Starch + n H2O <=> (n+1) Maltodextrin (R11261, EC 3.2.1.68). Catalysed by isoamylase: CBR64_01670, CBR64_17685.
Step 5: Maltodextrin <=> 1-alpha-D-[(1->4)-alpha-D-Glucosyl](n-1)-alpha-D-glucopyranoside (R01824, EC 5.4.99.15). Catalysed by (1->4)-alpha-D-glucan 1-alpha-D-glucosylmutase: CBR64_17680.
Step 6: 1-alpha-D-[(1->4)-alpha-D-Glucosyl](n-1)-alpha-D-glucopyranoside <=> alpha,alpha-Trehalose. 1-alpha-D-[(1->4)-alpha-D-Glucosyl](n-1)-alpha-D-glucopyranoside + H2O <=> alpha,alpha-Trehalose + Maltodextrin (R11256, EC 3.2.1.141). Catalysed by maltooligosyltrehalose trehalohydrolase: CBR64_17675.

Further reactions:
OPC8-CoA <=> trans-2-Enoyl-OPC8-CoA. OPC8-CoA + FAD <=> trans-2-Enoyl-OPC8-CoA + FADH2 (R07888, EC 1.3.3.6). Catalysed by acyl-CoA oxidase: CBR64_11055.
3-Oxo-OPC8-CoA <=> OPC6-CoA. OPC6-CoA + Acetyl-CoA <=> CoA + 3-Oxo-OPC8-CoA (R07891, EC 2.3.1.16). Catalysed by acetyl-CoA acyltransferase: CBR64_17600.
OPC6-CoA <=> trans-2-Enoyl-OPC6-CoA. OPC6-CoA + FAD <=> trans-2-Enoyl-OPC6-CoA + FADH2 (R07892, EC 1.3.3.6). Catalysed by acyl-CoA oxidase: CBR64_11055.
3-Oxo-OPC6-CoA <=> OPC4-CoA. OPC4-CoA + Acetyl-CoA <=> CoA + 3-Oxo-OPC6-CoA (R07895, EC 2.3.1.16). Catalysed by acetyl-CoA acyltransferase: CBR64_17600.
OPC4-CoA <=> trans-2-Enoyl-OPC4-CoA. OPC4-CoA + FAD <=> trans-2-Enoyl-OPC4-CoA + FADH2 (R07896, EC 1.3.3.6). Catalysed by acyl-CoA oxidase: CBR64_11055.
3-Oxo-OPC4-CoA <=> (+)-7-Isojasmonic acid CoA. (+)-7-Isojasmonic acid CoA + Acetyl-CoA <=> CoA + 3-Oxo-OPC4-CoA (R07899, EC 2.3.1.16). Catalysed by acetyl-CoA acyltransferase: CBR64_17600.
Acetyl-CoA <=> Acetoacetyl-CoA. 2 Acetyl-CoA <=> CoA + Acetoacetyl-CoA (R00238, EC 2.3.1.16, 2.3.1.9). Catalysed by acetyl-CoA C-acetyltransferase: CBR64_05015, CBR64_11045, CBR64_14750, CBR64_15780; acetyl-CoA acyltransferase: CBR64_17600.
2-Phosphoglycolate <=> Glycolate. 2-Phosphoglycolate + H2O <=> Glycolate + Orthophosphate (R01334, EC 3.1.3.18). Catalysed by phosphoglycolate phosphatase: CBR64_10325.
Hydrogen peroxide <=> Oxygen. 2 Hydrogen peroxide <=> Oxygen + 2 H2O (R00009, EC 1.11.1.6). Catalysed by catalase: CBR64_17060.
Glyoxylate + L-Glutamate <=> 2-Oxoglutarate + Glycine. Glycine + 2-Oxoglutarate <=> Glyoxylate + L-Glutamate (R00372, EC 2.6.1.-). Catalysed by 2-aminoadipate transaminase: CBR64_07595.
Glycine <=> L-Serine. 5,10-Methylenetetrahydrofolate + Glycine + H2O <=> Tetrahydrofolate + L-Serine (R00945, EC 2.1.2.1). Catalysed by glycine hydroxymethyltransferase: CBR64_14220.
Glycine <=> Ammonia. Glycine + Tetrahydrofolate + NAD+ <=> 5,10-Methylenetetrahydrofolate + Ammonia + CO2 + NADH + H+ (R01221, EC 1.4.1.27). Catalysed by dihydrolipoyl dehydrogenase: CBR64_01005, CBR64_20350; glycine cleavage system T protein (aminomethyltransferase): CBR64_08100; glycine cleavage system H protein: CBR64_08105.
2-Methoxy-6-all-trans-polyprenyl-1,4-benzoquinol <=> 5-Methoxy-2-methyl-3-(all-trans-polyprenyl)benzene-1,4-diol. S-Adenosyl-L-methionine + 2-Methoxy-6-all-trans-polyprenyl-1,4-benzoquinol <=> S-Adenosyl-L-homocysteine + 5-Methoxy-2-methyl-3-(all-trans-polyprenyl)benzene-1,4-diol (R09737, EC 2.1.1.201). Catalysed by demethylmenaquinone methyltransferase / 2-methoxy-6-polyprenyl-1,4-benzoquinol methylase: CBR64_13060.
D-Fructose 6-phosphate <=> D-Mannose 6-phosphate. D-Mannose 6-phosphate <=> D-Fructose 6-phosphate (R00772, EC 5.3.1.8). Catalysed by mannose-6-phosphate isomerase: CBR64_03660, CBR64_14125.
D-Mannose 6-phosphate <=> D-Mannose 1-phosphate (R01818, EC 5.4.2.8). Catalysed by phosphomannomutase: CBR64_02300, CBR64_14120, CBR64_15210.
D-Mannose 1-phosphate <=> GDP-mannose. GTP + D-Mannose 1-phosphate <=> Diphosphate + GDP-mannose (R00885, EC 2.7.7.13). Catalysed by mannose-1-phosphate guanylyltransferase: CBR64_15130.
L-Galactose <=> L-Galactono-1,4-lactone. L-Galactose + NAD+ <=> L-Galactono-1,4-lactone + NADH + H+ (R07675, EC 1.1.1.122). Catalysed by D-threo-aldose 1-dehydrogenase: CBR64_09180.
Anthraniloyl-CoA <=> 2-Methylquinolin-4-ol. Anthraniloyl-CoA + 2 Malonyl-CoA <=> 2-Methylquinolin-4-ol + 3 CO2 + 3 CoA (R12049, EC 2.3.1.-). Catalysed by acyl carrier protein: CBR64_08260, CBR64_20785.
Indoleglycerol phosphate <=> Indole. Indoleglycerol phosphate <=> Indole + D-Glyceraldehyde 3-phosphate (R02340, EC 4.2.1.20). Catalysed by tryptophan synthase alpha chain: CBR64_19300; tryptophan synthase beta chain: CBR64_19305; tryptophan synthase beta chain: CBR64_15675.
L-Methionine <=> S-Adenosyl-L-methionine. Orthophosphate + Diphosphate + S-Adenosyl-L-methionine <=> ATP + L-Methionine + H2O (R00177, EC 2.5.1.6). Catalysed by S-adenosylmethionine synthetase: CBR64_18275.
Chorismate <=> Prephenate (R01715, EC 5.4.99.5). Catalysed by chorismate mutase: CBR64_16090; chorismate mutase: CBR64_19040.
Phenylpyruvate <=> L-Phenylalanine. L-Phenylalanine + 2-Oxoglutarate <=> Phenylpyruvate + L-Glutamate (R00694, EC 2.6.1.9). Catalysed by histidinol-phosphate aminotransferase: CBR64_09795, CBR64_17010.
Fe-coproporphyrin III <=> Heme. Fe-coproporphyrin III + 2 Hydrogen peroxide <=> Heme + 2 CO2 + 4 H2O (R11522, EC 1.3.98.5). Catalysed by hydrogen peroxide-dependent heme synthase: CBR64_02675.
Cadaverine => N-Hydroxycadaverine. Cadaverine + FADH2 + Oxygen <=> N-Hydroxycadaverine + FAD + H2O (R13598, EC 1.14.13.-). Catalysed by putrescine/cadaverine/1,3-diaminopropane N-hydroxylase: CBR64_18695.
trans,trans-Farnesyl diphosphate <=> di-trans,poly-cis-Undecaprenyl diphosphate. trans,trans-Farnesyl diphosphate + 8 Isopentenyl diphosphate <=> di-trans,poly-cis-Undecaprenyl diphosphate + 8 Diphosphate (R06447, EC 2.5.1.31). Catalysed by undecaprenyl diphosphate synthase: CBR64_00280.
Acyl-carrier protein + Malonyl-CoA <=> Malonyl-[acyl-carrier protein]. Malonyl-CoA + Acyl-carrier protein <=> CoA + Malonyl-[acyl-carrier protein] (R01626, EC 2.3.1.39). Catalysed by [acyl-carrier-protein] S-malonyltransferase: CBR64_20775.
Ultra-long-chain mono-unsaturated trans-2-enoyl-[acyl-carrier protein] <=> Ultra-long-chain mono-unsaturated acyl-[acyl-carrier protein]. Ultra-long-chain mono-unsaturated acyl-[acyl-carrier protein] + NAD+ <=> Ultra-long-chain mono-unsaturated trans-2-enoyl-[acyl-carrier protein] + NADH + H+ (R13269, EC 1.3.1.118). Catalysed by meromycolic acid enoyl-[acyl-carrier protein] reductase: CBR64_19975.
Ultra-long-chain di-unsaturated trans-2-enoyl-[acyl-carrier protein] <=> Ultra-long-chain di-unsaturated acyl-[acyl-carrier protein]. Ultra-long-chain di-unsaturated acyl-[acyl-carrier protein] + NAD+ <=> Ultra-long-chain di-unsaturated trans-2-enoyl-[acyl-carrier protein] + NADH + H+ (R13273, EC 1.3.1.118). Catalysed by meromycolic acid enoyl-[acyl-carrier protein] reductase: CBR64_19975.
Acetyl-CoA <=> Malonyl-CoA. ATP + Acetyl-CoA + HCO3- <=> ADP + Orthophosphate + Malonyl-CoA (R00742, EC 6.4.1.2). Catalysed by acetyl-CoA/propionyl-CoA/long-chain acyl-CoA carboxylase, biotin carboxylase, biotin carboxyl carrier protein: CBR64_09520, CBR64_15335.
Acetaldehyde <=> Acetate. Acetaldehyde + NAD+ + H2O <=> Acetate + NADH + H+ (R00710, EC 1.2.1.3). Catalysed by aldehyde dehydrogenase (NAD+): CBR64_15200.
Acetate <=> Acetyl-CoA. ATP + Acetate + CoA <=> AMP + Diphosphate + Acetyl-CoA (R00235, EC 6.2.1.1). Catalysed by acetyl-CoA synthetase: CBR64_11690.
Propanoyl-CoA + Acetyl-CoA <=> 2-Methylacetoacetyl-CoA. Propanoyl-CoA + Acetyl-CoA <=> CoA + 2-Methylacetoacetyl-CoA (R00927, EC 2.3.1.16). Catalysed by acetyl-CoA acyltransferase: CBR64_17600.
